867 (emmaatlls/git_repository_emma): Nitrogen metabolism
Organism: an organism or community that the file does not name
8 reactions and 7 genes.
The model file names no subsystems; reactions are grouped by the subsystem or pathway that their identifiers have in BiGG, VMH, KEGG or MetaCyc, so a group may be only a fragment of its pathway.

1. Agmatine deaminase, EC 3.5.3.12
   Agmatine + H2O -> N-Carbamoylputrescine + Ammonium  (cytosol)
   Genes: NKCLLO_00296

2. N-carbamoylputrescine amidohydrolase
   N-Carbamoylputrescine + 2 H2O + H+ -> Bicarbonate + Ammonium + Putrescine  (cytosol)
   Genes: NKCLLO_00299

3. Allantoinase, EC 3.5.2.5
   Allantoin + H2O -> Allantoate + H+  (cytosol)

4. Glutamate dehydrogenase (NAD), EC 1.4.1.2, 1.4.1.3, 1.4.1.4
   L-Glutamate + H2O + Nicotinamide adenine dinucleotide <-> 2-Oxoglutarate + 2 H+ + Nicotinamide adenine dinucleotide - reduced + Ammonia  (cytosol)
   Genes: NKCLLO_02403 or NKCLLO_02694

5. Glycine cleavage system, cytosol, EC 1.4.4.2, 1.8.1.4, 2.1.2.10
   CO2 + 5,10-Methylenetetrahydrofolate + Nicotinamide adenine dinucleotide - reduced + Ammonium -> Glycine + Nicotinamide adenine dinucleotide + 5,6,7,8-Tetrahydrofolate  (cytosol)
   Genes: NKCLLO_00921

6. Ferredoxin-nitrate reductase, EC 1.7.7.2
   2 Reduced ferredoxin + 2 H+ + Nitrate -> 2 Oxidized ferredoxin + H2O + Nitrite  (cytosol)
   Genes: NKCLLO_03687

7. Nitrite Reductase (NADPH), EC 1.7.1.4
   5 H+ + 3 Nicotinamide adenine dinucleotide phosphate - reduced + Nitrite -> 2 H2O + 3 Nicotinamide adenine dinucleotide phosphate + Ammonium  (cytosol)
   Genes: NKCLLO_03672

8. Ureidoglycolate hydrolase, EC 3.5.1.116, 3.5.3.19
   H2O + 2 H+ + (-)-Ureidoglycolate -> CO2 + Glyoxylate + 2 Ammonium  (cytosol)